One subsystem of 1196169.3 (emmamglass/PATHGENN), a genome-scale metabolic model of Listeria monocytogenes serotype 1/2a str. 10-0933: 10 reactions and 38 genes.
The model file names no subsystems; reactions are grouped by the subsystem or pathway that their identifiers have in BiGG, VMH, KEGG or MetaCyc, so a group may be only a fragment of its pathway.
Gene identifiers with a prefix, such as lmt:LMRG_02748, appear to be sequence matches in KEGG and can belong to other species.

1. Sucrose Alpha-Glucohydrolase, EC 3.2.1.10, 3.2.1.20, 3.2.1.26
   Sucrose + H2O <-> D-Fructose + ALPHA-D-GLUCOSE  (cytosol)
   Genes: lmt:LMRG_02748 or saca:FFV09_16835 or fln:FLA_4894 or cay:CEA_G2898 or lmos:LMOSLCC7179_0178 or hba:Hbal_2466

2. Protein-N(pai)-phosphohistidine:sugar N(pai)-phosphotransferase, EC 2.7.1.69
   Dulcose + Protein N-pros-phosphohistidine <-> Galactitol 1-phosphate + Protein histidine  (cytosol)
   Genes: lmo:lmo2667 or lmo:lmo0503 or lmf:LMOf2365_0536 or lmo:lmo2096 or lmo:lmo0508 or lmo:lmo2098 or lmo:lmo2665 or lmo:lmo2097 or lmo:lmo2666

3. Protein-N(pai)-phosphohistidine:sugar N(pai)-phosphotransferase, EC 2.7.1.69
   beta-Lactose + Protein N-pros-phosphohistidine <-> Lactose-6-phosphate + Protein histidine  (cytosol)
   Genes: ssb:SSUBM407_0887 or erm:EYR00_14535 or eat:EAT1b_1051 or ser:SERP1791 or schr:DWB92_03165 or csb:CLSA_c41100 or eft:M395_00605 or sff:FOB90_00990 or lmoe:BN418_1054 or seri:SERIO_v1c00550 or liv:LIV_0816 or spat:A0O21_01305 or sri:SELR_04240 or ssch:LH95_06740 or ssv:SSU98_1049 or lct:BI355_1205

4. Protein-N(Pai)-Phosphohistidine:D-Galactosamine N(Pai)-Phosphotransferase, EC 2.7.1.69
   D-Chondrosamine + Protein N-pros-phosphohistidine <-> D-Galactosamine 6-phosphate + Protein histidine  (cytosol)
   Genes: ppe:PEPE_0171

5. 4-epimerase, EC 5.1.3.2
   UDP-glucose <-> UDP-galactose  (cytosol)
   Genes: mcl:MCCL_0656 or nin:NADRNF5_2114 or lmo:lmo2477

6. CTP:D-Tagatose 6-phosphate 1-phosphotransferase, EC 2.7.1.11
   D-Tagatose 6-phosphate + CTP <-> D-Tagatose 1,6-biphosphate + H+ + CDP  (cytosol)
   Genes: lmo:lmo1571

7. ITP:D-Tagatose 6-phosphate 1-phosphotransferase, EC 2.7.1.11
   ITP + D-Tagatose 6-phosphate <-> IDP + H+ + D-Tagatose 1,6-biphosphate  (cytosol)
   Genes: lmo:lmo1571

8. UTP:D-Tagatose 6-phosphate 1-phosphotransferase, EC 2.7.1.11
   UTP + D-Tagatose 6-phosphate <-> UDP + H+ + D-Tagatose 1,6-biphosphate  (cytosol)
   Genes: lmo:lmo1571

9. ATP:D-tagatose-6-phosphate 1-phosphotransferase, EC 2.7.1.11, 2.7.1.144, 2.7.1.56
   ATP + D-Tagatose 6-phosphate <-> ADP + H+ + D-Tagatose 1,6-biphosphate  (cytosol)
   Genes: lmo:lmo1571

10. D-Tagatose 1,6-Bisphosphate D-Glyceraldehyde-3-Phosphate-Lyase (Glycerone-Phosphate-Forming), EC 4.1.2.40
   D-Tagatose 1,6-biphosphate <-> Glycerone-phosphate + Glyceraldehyde3-phosphate  (cytosol)
   Genes: lmo:lmo0539 or leo:AMK43_01060

Subsystem: Galactose metabolism